One subsystem of KBase model GCF_000471025.2, a genome-scale metabolic model of Chlamydia gallinacea 08-1274/3: 21 reactions and 9 genes.
The model file names no subsystems; reactions are grouped by the subsystem or pathway that their identifiers have in BiGG, VMH, KEGG or MetaCyc, so a group may be only a fragment of its pathway.

1. Uroporphyrinogen I carboxy-lyase, EC 4.1.1.37
   4 H+ + UroporphyrinogenI <=> 4 CO2 + CoproporphyrinogenI  (cytosol)
   Genes: hemE

2. 5-aminolevulinate hydro-lyase (adding 5-aminolevulinate and cyclizing; porphobilinogen-forming), EC 4.2.1.24
   2 5-Aminolevulinate => 2 H2O + H+ + Porphobilinogen  (cytosol)
   Genes: hemB

3. porphobilinogen:(4-[2-carboxyethyl]-3-[carboxymethyl]pyrrol-2-yl)methyltransferase (hydrolysing), EC 2.5.1.61, 4.3.1.8
   H2O + 4 Porphobilinogen => 4 NH3 + Hydroxymethylbilane  (cytosol)
   Genes: M787_RS03490

4. Hydroxymethylbilane hydro-lyase(cyclizing), EC 4.2.1.75
   Hydroxymethylbilane => H2O + UroporphyrinogenIII  (cytosol)

5. Uroporphyrinogen-III carboxy-lyase, EC 4.1.1.37
   4 H+ + UroporphyrinogenIII <=> 4 CO2 + CoproporphyrinogenIII  (cytosol)
   Genes: hemE

6. coproporphyrinogen-III:S-adenosyl-L-methionine oxidoreductase(decarboxylating), EC 1.3.98.3, 1.3.99.22
   2 S-Adenosyl-L-methionine + CoproporphyrinogenIII <=> 2 CO2 + 2 L-Methionine + ProtoporphyrinogenIX + 2 5'-Deoxyadenosine  (cytosol)
   Genes: hemN

7. Protoporphyrinogen-IX:oxygen oxidoreductase, EC 1.3.3.4
   3 O2 + 2 ProtoporphyrinogenIX <=> 6 H2O + 2 Protoporphyrin  (cytosol)
   Genes: M787_RS01210

8. protoheme ferro-lyase (protoporphyrin-forming), EC 4.99.1.1
   Protoporphyrin + Fe2+ <=> Heme + 2 H+  (cytosol)
   Genes: hemH

9. S-Adenosyl-L-methionine:uroporphyrin-III C-methyltransferase, EC 2.1.1.107
   2 S-Adenosyl-L-methionine + UroporphyrinogenIII => 2 S-Adenosyl-homocysteine + H+ + Precorrin 2  (cytosol)

10. S-Adenosyl-L-methionine:uroporphyrin-III C-methyltransferase, EC 1.3.1.76
   NAD + Precorrin 2 => NADH + 2 H+ + Sirohydrochlorin  (cytosol)

11. S-Adenosyl-L-methionine:uroporphyrin-III C-methyltransferase, EC 4.99.1.4
   Sirohydrochlorin + Fe2+ => 2 H+ + Siroheme  (cytosol)

12. (S)-4-Amino-5-oxopentanoate 4,5-aminomutase, EC 5.4.3.8
   5-Aminolevulinate <=> L-Glutamate1-semialdehyde  (cytosol)
   Genes: hemL

13. L-glutamate-semialdehyde: NADP+ oxidoreductase(L-glutamyl-tRNA(Glu)-forming), EC 1.2.1.70
   NADPH + H+ + L-Glutamyl-tRNA-Glu <=> NADP + L-Glutamate1-semialdehyde + tRNA-Glu  (cytosol)
   Genes: hemA

14. L-Glutamate:tRNA(Glu) ligase (AMP-forming), EC 6.1.1.17, 6.1.1.24
   ATP + L-Glutamate + tRNA-Glu => PPi + AMP + H+ + L-Glutamyl-tRNA-Glu  (cytosol)
   Genes: gltX

15. Fe(II):oxygen oxidoreductase, EC 1.16.3.1
   2 H2O + 4 fe3 => O2 + 4 H+ + 4 Fe2+  (cytosol)

16. Nicotinate-nucleotide:dimethylbenzimidazole phospho-D-ribosyltransferase, EC 2.4.2.21
   Nicotinate ribonucleotide + Dimethylbenzimidazole => H+ + Niacin + alpha-Ribazole 5'-phosphate  (cytosol)

17. alpha-ribazole 5-phosphate phosphatase, EC 3.1.3.73
   H2O + alpha-Ribazole 5'-phosphate => Phosphate + alpha-Ribazole  (cytosol)

18. Adenosylcobalamin 5'-phosphate synthase, EC 2.7.8.26
   alpha-Ribazole + Adenosylcobinamide-GDP => H+ + GMP + Calomide  (cytosol)

19. ATP:cobinamide Cobeta-adenosyltransferase, EC 2.5.1.17
   ATP + H+ + Cobinamide => Triphosphate + Adenosyl cobinamide  (cytosol)

20. rxn04413, EC 2.7.1.156
   GTP + Adenosyl cobinamide => GDP + H+ + Adenosyl cobinamide phosphate  (cytosol)

21. Adenosyl cobinamide phosphate guanyltransferase, EC 2.7.7.62
   GTP + Adenosyl cobinamide phosphate => PPi + H+ + Adenosylcobinamide-GDP  (cytosol)

Subsystem: Porphyrin and chlorophyll metabolism